One subsystem of The Consensus Genome-Scale Metabolic Model of Yeast (hongzhonglu/digital_cell_course), a genome-scale metabolic model of Saccharomyces cerevisiae S288C: 52 reactions and 1 gene.

- 1-phosphatidyl-1D-myo-inositol (1-16:0, 2-16:1) [endoplasmic reticulum membrane] ⇌ 1-phosphatidyl-1D-myo-inositol (1-16:0, 2-16:1) [cell envelope]. 1-phosphatidyl-1D-myo-inositol (1-16:0, 2-16:1) transport, ER membrane-cell envelope, no gene assigned.
- 1-phosphatidyl-1D-myo-inositol (1-16:1, 2-16:1) [endoplasmic reticulum membrane] ⇌ 1-phosphatidyl-1D-myo-inositol (1-16:1, 2-16:1) [cell envelope]. 1-phosphatidyl-1D-myo-inositol (1-16:1, 2-16:1) transport, ER membrane-cell envelope, no gene assigned.
- 1-phosphatidyl-1D-myo-inositol (1-18:0, 2-16:1) [endoplasmic reticulum membrane] ⇌ 1-phosphatidyl-1D-myo-inositol (1-18:0, 2-16:1) [cell envelope]. 1-phosphatidyl-1D-myo-inositol (1-18:0, 2-16:1) transport, ER membrane-cell envelope, no gene assigned.
- 1-phosphatidyl-1D-myo-inositol (1-18:1, 2-16:1) [endoplasmic reticulum membrane] ⇌ 1-phosphatidyl-1D-myo-inositol (1-18:1, 2-16:1) [cell envelope]. 1-phosphatidyl-1D-myo-inositol (1-18:1, 2-16:1) transport, ER membrane-cell envelope, no gene assigned.
- 1-phosphatidyl-1D-myo-inositol (1-16:0, 2-18:1) [endoplasmic reticulum membrane] ⇌ 1-phosphatidyl-1D-myo-inositol (1-16:0, 2-18:1) [cell envelope]. 1-phosphatidyl-1D-myo-inositol (1-16:0, 2-18:1) transport, ER membrane-cell envelope, no gene assigned.
- 1-phosphatidyl-1D-myo-inositol (1-16:1, 2-18:1) [endoplasmic reticulum membrane] ⇌ 1-phosphatidyl-1D-myo-inositol (1-16:1, 2-18:1) [cell envelope]. 1-phosphatidyl-1D-myo-inositol (1-16:1, 2-18:1) transport, ER membrane-cell envelope, no gene assigned.
- 1-phosphatidyl-1D-myo-inositol (1-18:0, 2-18:1) [endoplasmic reticulum membrane] ⇌ 1-phosphatidyl-1D-myo-inositol (1-18:0, 2-18:1) [cell envelope]. 1-phosphatidyl-1D-myo-inositol (1-18:0, 2-18:1) transport, ER membrane-cell envelope, no gene assigned.
- 1-phosphatidyl-1D-myo-inositol (1-18:1, 2-18:1) [endoplasmic reticulum membrane] ⇌ 1-phosphatidyl-1D-myo-inositol (1-18:1, 2-18:1) [cell envelope]. 1-phosphatidyl-1D-myo-inositol (1-18:1, 2-18:1) transport, ER membrane-cell envelope, no gene assigned.
- phosphatidylcholine (1-16:0, 2-16:1) [endoplasmic reticulum membrane] ⇌ phosphatidylcholine (1-16:0, 2-16:1) [cell envelope]. phosphatidylcholine (1-16:0, 2-16:1) transport, ER membrane-cell envelope, no gene assigned.
- phosphatidylcholine (1-16:1, 2-16:1) [endoplasmic reticulum membrane] ⇌ phosphatidylcholine (1-16:1, 2-16:1) [cell envelope]. phosphatidylcholine (1-16:1, 2-16:1) transport, ER membrane-cell envelope, no gene assigned.
- phosphatidylcholine (1-18:0, 2-16:1) [endoplasmic reticulum membrane] ⇌ phosphatidylcholine (1-18:0, 2-16:1) [cell envelope]. phosphatidylcholine (1-18:0, 2-16:1) transport, ER membrane-cell envelope, no gene assigned.
- phosphatidylcholine (1-18:1, 2-16:1) [endoplasmic reticulum membrane] ⇌ phosphatidylcholine (1-18:1, 2-16:1) [cell envelope]. phosphatidylcholine (1-18:1, 2-16:1) transport, ER membrane-cell envelope, no gene assigned.
- phosphatidylcholine (1-16:0, 2-18:1) [endoplasmic reticulum membrane] ⇌ phosphatidylcholine (1-16:0, 2-18:1) [cell envelope]. phosphatidylcholine (1-16:0, 2-18:1) transport, ER membrane-cell envelope, no gene assigned.
- phosphatidylcholine (1-16:1, 2-18:1) [endoplasmic reticulum membrane] ⇌ phosphatidylcholine (1-16:1, 2-18:1) [cell envelope]. phosphatidylcholine (1-16:1, 2-18:1) transport, ER membrane-cell envelope, no gene assigned.
- phosphatidylcholine (1-18:0, 2-18:1) [endoplasmic reticulum membrane] ⇌ phosphatidylcholine (1-18:0, 2-18:1) [cell envelope]. phosphatidylcholine (1-18:0, 2-18:1) transport, ER membrane-cell envelope, no gene assigned.
- phosphatidylcholine (1-18:1, 2-18:1) [endoplasmic reticulum membrane] ⇌ phosphatidylcholine (1-18:1, 2-18:1) [cell envelope]. phosphatidylcholine (1-18:1, 2-18:1) transport, ER membrane-cell envelope, no gene assigned.
- phosphatidylethanolamine (1-16:0, 2-16:1) [endoplasmic reticulum membrane] ⇌ phosphatidylethanolamine (1-16:0, 2-16:1) [cell envelope]. phosphatidylethanolamine (1-16:0, 2-16:1) transport, ER membrane-cell envelope, encoded by DRS2 [YAL026C].
- phosphatidylethanolamine (1-16:1, 2-16:1) [endoplasmic reticulum membrane] ⇌ phosphatidylethanolamine (1-16:1, 2-16:1) [cell envelope]. phosphatidylethanolamine (1-16:1, 2-16:1) transport, ER membrane-cell envelope, encoded by DRS2 [YAL026C].
- phosphatidylethanolamine (1-18:0, 2-16:1) [endoplasmic reticulum membrane] ⇌ phosphatidylethanolamine (1-18:0, 2-16:1) [cell envelope]. phosphatidylethanolamine (1-18:0, 2-16:1) transport, ER membrane-cell envelope, encoded by DRS2 [YAL026C].
- phosphatidylethanolamine (1-18:1, 2-16:1) [endoplasmic reticulum membrane] ⇌ phosphatidylethanolamine (1-18:1, 2-16:1) [cell envelope]. phosphatidylethanolamine (1-18:1, 2-16:1) transport, ER membrane-cell envelope, encoded by DRS2 [YAL026C].
- phosphatidylethanolamine (1-16:0, 2-18:1) [endoplasmic reticulum membrane] ⇌ phosphatidylethanolamine (1-16:0, 2-18:1) [cell envelope]. phosphatidylethanolamine (1-16:0, 2-18:1) transport, ER membrane-cell envelope, encoded by DRS2 [YAL026C].
- phosphatidylethanolamine (1-16:1, 2-18:1) [endoplasmic reticulum membrane] ⇌ phosphatidylethanolamine (1-16:1, 2-18:1) [cell envelope]. phosphatidylethanolamine (1-16:1, 2-18:1) transport, ER membrane-cell envelope, encoded by DRS2 [YAL026C].
- phosphatidylethanolamine (1-18:0, 2-18:1) [endoplasmic reticulum membrane] ⇌ phosphatidylethanolamine (1-18:0, 2-18:1) [cell envelope]. phosphatidylethanolamine (1-18:0, 2-18:1) transport, ER membrane-cell envelope, encoded by DRS2 [YAL026C].
- phosphatidylethanolamine (1-18:1, 2-18:1) [endoplasmic reticulum membrane] ⇌ phosphatidylethanolamine (1-18:1, 2-18:1) [cell envelope]. phosphatidylethanolamine (1-18:1, 2-18:1) transport, ER membrane-cell envelope, encoded by DRS2 [YAL026C].
- lignoceric acid [cell envelope] ⇌ lignoceric acid [endoplasmic reticulum membrane]. lignoceric acid transport, cell envelope-ER membrane, no gene assigned.
- cerotic acid [cell envelope] ⇌ cerotic acid [endoplasmic reticulum membrane]. cerotic acid transport, cell envelope-ER membrane, no gene assigned.
- phosphatidate (1-16:0, 2-16:1) [cell envelope] ⇌ phosphatidate (1-16:0, 2-16:1) [endoplasmic reticulum membrane]. phosphatidate (1-16:0, 2-16:1) transport, cell envelope-ER membrane, no gene assigned.
- phosphatidate (1-16:1, 2-16:1) [cell envelope] ⇌ phosphatidate (1-16:1, 2-16:1) [endoplasmic reticulum membrane]. phosphatidate (1-16:1, 2-16:1) transport, cell envelope-ER membrane, no gene assigned.
- phosphatidate (1-18:0, 2-16:1) [cell envelope] ⇌ phosphatidate (1-18:0, 2-16:1) [endoplasmic reticulum membrane]. phosphatidate (1-18:0, 2-16:1) transport, cell envelope-ER membrane, no gene assigned.
- phosphatidate (1-18:1, 2-16:1) [cell envelope] ⇌ phosphatidate (1-18:1, 2-16:1) [endoplasmic reticulum membrane]. phosphatidate (1-18:1, 2-16:1) transport, cell envelope-ER membrane, no gene assigned.
- phosphatidate (1-16:0, 2-18:1) [cell envelope] ⇌ phosphatidate (1-16:0, 2-18:1) [endoplasmic reticulum membrane]. phosphatidate (1-16:0, 2-18:1) transport, cell envelope-ER membrane, no gene assigned.
- phosphatidate (1-16:1, 2-18:1) [cell envelope] ⇌ phosphatidate (1-16:1, 2-18:1) [endoplasmic reticulum membrane]. phosphatidate (1-16:1, 2-18:1) transport, cell envelope-ER membrane, no gene assigned.
- phosphatidate (1-18:0, 2-18:1) [cell envelope] ⇌ phosphatidate (1-18:0, 2-18:1) [endoplasmic reticulum membrane]. phosphatidate (1-18:0, 2-18:1) transport, cell envelope-ER membrane, no gene assigned.
- phosphatidate (1-18:1, 2-18:1) [cell envelope] ⇌ phosphatidate (1-18:1, 2-18:1) [endoplasmic reticulum membrane]. phosphatidate (1-18:1, 2-18:1) transport, cell envelope-ER membrane, no gene assigned.
- 1-phosphatidyl-1D-myo-inositol 4-phosphate (1-16:0, 2-16:1) [cell envelope] ⇌ 1-phosphatidyl-1D-myo-inositol 4-phosphate (1-16:0, 2-16:1) [endoplasmic reticulum membrane]. 1-phosphatidyl-1D-myo-inositol 4-phosphate (1-16:0, 2-16:1) transport, cell envelope-ER membrane, no gene assigned.
- 1-phosphatidyl-1D-myo-inositol 4-phosphate (1-16:1, 2-16:1) [cell envelope] ⇌ 1-phosphatidyl-1D-myo-inositol 4-phosphate (1-16:1, 2-16:1) [endoplasmic reticulum membrane]. 1-phosphatidyl-1D-myo-inositol 4-phosphate (1-16:1, 2-16:1) transport, cell envelope-ER membrane, no gene assigned.
- 1-phosphatidyl-1D-myo-inositol 4-phosphate (1-18:0, 2-16:1) [cell envelope] ⇌ 1-phosphatidyl-1D-myo-inositol 4-phosphate (1-18:0, 2-16:1) [endoplasmic reticulum membrane]. 1-phosphatidyl-1D-myo-inositol 4-phosphate (1-18:0, 2-16:1) transport, cell envelope-ER membrane, no gene assigned.
- 1-phosphatidyl-1D-myo-inositol 4-phosphate (1-18:1, 2-16:1) [cell envelope] ⇌ 1-phosphatidyl-1D-myo-inositol 4-phosphate (1-18:1, 2-16:1) [endoplasmic reticulum membrane]. 1-phosphatidyl-1D-myo-inositol 4-phosphate (1-18:1, 2-16:1) transport, cell envelope-ER membrane, no gene assigned.
- 1-phosphatidyl-1D-myo-inositol 4-phosphate (1-16:0, 2-18:1) [cell envelope] ⇌ 1-phosphatidyl-1D-myo-inositol 4-phosphate (1-16:0, 2-18:1) [endoplasmic reticulum membrane]. 1-phosphatidyl-1D-myo-inositol 4-phosphate (1-16:0, 2-18:1) transport, cell envelope-ER membrane, no gene assigned.
- 1-phosphatidyl-1D-myo-inositol 4-phosphate (1-16:1, 2-18:1) [cell envelope] ⇌ 1-phosphatidyl-1D-myo-inositol 4-phosphate (1-16:1, 2-18:1) [endoplasmic reticulum membrane]. 1-phosphatidyl-1D-myo-inositol 4-phosphate (1-16:1, 2-18:1) transport, cell envelope-ER membrane, no gene assigned.
- 1-phosphatidyl-1D-myo-inositol 4-phosphate (1-18:0, 2-18:1) [cell envelope] ⇌ 1-phosphatidyl-1D-myo-inositol 4-phosphate (1-18:0, 2-18:1) [endoplasmic reticulum membrane]. 1-phosphatidyl-1D-myo-inositol 4-phosphate (1-18:0, 2-18:1) transport, cell envelope-ER membrane, no gene assigned.
- 1-phosphatidyl-1D-myo-inositol 4-phosphate (1-18:1, 2-18:1) [cell envelope] ⇌ 1-phosphatidyl-1D-myo-inositol 4-phosphate (1-18:1, 2-18:1) [endoplasmic reticulum membrane]. 1-phosphatidyl-1D-myo-inositol 4-phosphate (1-18:1, 2-18:1) transport, cell envelope-ER membrane, no gene assigned.
- 1-phosphatidyl-1D-myo-inositol 4,5-bisphosphate (1-16:0, 2-16:1) [cell envelope] ⇌ 1-phosphatidyl-1D-myo-inositol 4,5-bisphosphate (1-16:0, 2-16:1) [endoplasmic reticulum membrane]. 1-phosphatidyl-1D-myo-inositol 4,5-bisphosphate (1-16:0, 2-16:1) transport, cell envelope-ER membrane, no gene assigned.
- 1-phosphatidyl-1D-myo-inositol 4,5-bisphosphate (1-16:1, 2-16:1) [cell envelope] ⇌ 1-phosphatidyl-1D-myo-inositol 4,5-bisphosphate (1-16:1, 2-16:1) [endoplasmic reticulum membrane]. 1-phosphatidyl-1D-myo-inositol 4,5-bisphosphate (1-16:1, 2-16:1) transport, cell envelope-ER membrane, no gene assigned.
- 1-phosphatidyl-1D-myo-inositol 4,5-bisphosphate (1-18:0, 2-16:1) [cell envelope] ⇌ 1-phosphatidyl-1D-myo-inositol 4,5-bisphosphate (1-18:0, 2-16:1) [endoplasmic reticulum membrane]. 1-phosphatidyl-1D-myo-inositol 4,5-bisphosphate (1-18:0, 2-16:1) transport, cell envelope-ER membrane, no gene assigned.
- 1-phosphatidyl-1D-myo-inositol 4,5-bisphosphate (1-18:1, 2-16:1) [cell envelope] ⇌ 1-phosphatidyl-1D-myo-inositol 4,5-bisphosphate (1-18:1, 2-16:1) [endoplasmic reticulum membrane]. 1-phosphatidyl-1D-myo-inositol 4,5-bisphosphate (1-18:1, 2-16:1) transport, cell envelope-ER membrane, no gene assigned.
- 1-phosphatidyl-1D-myo-inositol 4,5-bisphosphate (1-16:0, 2-18:1) [cell envelope] ⇌ 1-phosphatidyl-1D-myo-inositol 4,5-bisphosphate (1-16:0, 2-18:1) [endoplasmic reticulum membrane]. 1-phosphatidyl-1D-myo-inositol 4,5-bisphosphate (1-16:0, 2-18:1) transport, cell envelope-ER membrane, no gene assigned.
- 1-phosphatidyl-1D-myo-inositol 4,5-bisphosphate (1-16:1, 2-18:1) [cell envelope] ⇌ 1-phosphatidyl-1D-myo-inositol 4,5-bisphosphate (1-16:1, 2-18:1) [endoplasmic reticulum membrane]. 1-phosphatidyl-1D-myo-inositol 4,5-bisphosphate (1-16:1, 2-18:1) transport, cell envelope-ER membrane, no gene assigned.
- 1-phosphatidyl-1D-myo-inositol 4,5-bisphosphate (1-18:0, 2-18:1) [cell envelope] ⇌ 1-phosphatidyl-1D-myo-inositol 4,5-bisphosphate (1-18:0, 2-18:1) [endoplasmic reticulum membrane]. 1-phosphatidyl-1D-myo-inositol 4,5-bisphosphate (1-18:0, 2-18:1) transport, cell envelope-ER membrane, no gene assigned.
- 1-phosphatidyl-1D-myo-inositol 4,5-bisphosphate (1-18:1, 2-18:1) [cell envelope] ⇌ 1-phosphatidyl-1D-myo-inositol 4,5-bisphosphate (1-18:1, 2-18:1) [endoplasmic reticulum membrane]. 1-phosphatidyl-1D-myo-inositol 4,5-bisphosphate (1-18:1, 2-18:1) transport, cell envelope-ER membrane, no gene assigned.
- zymosteryl palmitoleate [endoplasmic reticulum membrane] ⇌ zymosteryl palmitoleate [cell envelope]. zymosteryl palmitoleate transport, ER membrane-cell envelope, no gene assigned.
- zymosteryl oleate [endoplasmic reticulum membrane] ⇌ zymosteryl oleate [cell envelope]. zymosteryl oleate transport, ER membrane-cell envelope, no gene assigned.

Subsystem: Transport [ce, erm]